One subsystem of AGORA2 Cutibacterium acnes HL027PA2, a genome-scale metabolic model of Cutibacterium acnes HL027PA2, version 2.01: 3 reactions and 4 genes.

- 1,2-Dehydroreticulinium + NADPH ⇌ NADP+ + (R)-Reticuline in the cytosol. (R)-reticuline:NADP+ oxidoreductase, encoded by WP_002519083.1 or WP_002516174.1.
- S-Adenosyl-L-methionine + Phospholipid olefinic fatty acid ⇌ S-Adenosyl-L-homocysteine + H+ + Phospholipid methylene fatty acid in the cytosol. S-Adenosyl-L-methionine:unsaturated-phospholipid methyltransferase, encoded by HMPREF9610_RS06110.
- S-Adenosyl-L-methionine + Myricetin ⇌ S-Adenosyl-L-homocysteine + H+ + 3-O-Methylmyricetin in the cytosol. S-adenosyl-L-methionine:myricetin O-methyltransferase, encoded by WP_002515421.1.

Subsystem: Isoquinoline alkaloid biosynthesis